One subsystem of 37915.26 (emmamglass/ProbioticsAndWomensHealth), a genome-scale metabolic model of Dietzia maris: 85 reactions and 107 genes.
The model file names no subsystems; reactions are grouped by the subsystem or pathway that their identifiers have in BiGG, VMH, KEGG or MetaCyc, so a group may be only a fragment of its pathway.
Identifiers like dit:C3V38_04930 are KEGG genes, often of other species, which seem to stand in for this genome's matching genes.

reaction | equation | compartment | EC | gene rule | PMID
Adenylate Cyclase, Nucleus | ATP -> cAMP + PPi + H+ | cytosol | 4.6.1.1 | dit:C3V38_04930 or dlu:A6035_02810 or dlu:A6035_15365 or oxy:HCG48_15465 or ter:Tery_3412 or arp:NIES39_E02730 or lfs:HFV01_24045 or aba:Acid345_2395 or mtun:MTUNDRAET4_0115 or noh:G5V57_28390 or bof:FQV39_14950 or msl:Msil_1887 | -
Adenosine 3',5'-Phosphate 5'-Nucleotidohydrolase, Nucleus | H2O + cAMP -> AMP + H+ | cytosol | 3.1.4.17, 3.1.4.53 | fsy:FsymDg_3445 or nfa:NFA_6820 | -
Guanylate Cyclase, Nucleus | GTP -> cGMP + PPi + H+ | cytosol | 4.6.1.1, 4.6.1.2 | dit:C3V38_04930 or dlu:A6035_02810 or dlu:A6035_15365 or oxy:HCG48_15465 or ter:Tery_3412 or arp:NIES39_E02730 or lfs:HFV01_24045 or aba:Acid345_2395 or mtun:MTUNDRAET4_0115 or noh:G5V57_28390 or bof:FQV39_14950 or msl:Msil_1887 | -
5'-Nucleotidase | H2O + AMP -> Adenosine + Phosphate | cytosol | 3.1.3.5 | bana:BARAN1_0251 or dlu:A6035_02055 or fpla:A4U99_16375 | -
N-Ribosyladenine Ribohydrolase | H2O + Adenosine <-> Adenine + beta-D-Ribofuranose | cytosol | 3.2.2.1, 3.2.2.7 | roa:Pd630_LPD09046 or dit:C3V38_13820 | -
ADENPRIBOSYLTRAN-RXN | PRPP + Adenine -> PPi + AMP + H+ | cytosol | 2.4.2.7, 2.4.2.8 | syf:Synpcc7942_2454 or dit:C3V38_08875 or dlu:A6035_08340 | -
Purine Nucleoside Phosphorylase | Phosphate + Adenosine <-> Adenine + Ribose 1-phosphate | cytosol | 2.4.2.1 | dlu:A6035_04750 | -
Deoxyadenosine:orthophosphate ribosyltransferase | Adenine + deoxyribose-1-phosphate -> Phosphate + Deoxyadenosine | cytosol | 2.4.2.1 | dlu:A6035_04750 | -
Deoxyadenosine Aminohydrolase | H2O + H+ + Deoxyadenosine <-> Deoxyinosine + NH3 | cytosol | 3.5.4.4 | dlu:A6035_01200 | -
Inosine:Phosphate Alpha-D-Ribosyltransferase | HYXN + Ribose 1-phosphate -> Phosphate + Inosine | cytosol | 2.4.2.1, 2.4.2.15 | dlu:A6035_04750 | -
5'-AMP nucleotidase | IMP + H2O <-> Inosine + Phosphate | cytosol | 3.1.3.5, 3.1.3.99 | bana:BARAN1_0251 or dlu:A6035_02055 or fpla:A4U99_16375 | -
Inosinase | H2O + Inosine <-> HYXN + beta-D-Ribofuranose | cytosol | 3.2.2.1, 3.2.2.2 | roa:Pd630_LPD09046 or dit:C3V38_13820 | -
Hypoxanthine Phosphoribosyltransferase | PRPP + HYXN -> PPi + H+ + IMP | cytosol | 2.4.2.8 | dit:C3V38_08875 | -
IMP dehydrogenase | H2O + NAD + IMP <-> NADH + H+ + XMP | cytosol | 1.1.1.205 | lack:FLP15_03985 or dlu:A6035_04435 or mja:MJ_1616 or cau:Caur_0616 or dlu:A6035_04440 | -
Xanthosine 5'-Phosphate Phosphohydrolase | XMP + H2O -> Xanthosine + Phosphate | cytosol | 3.1.3.5 | bana:BARAN1_0251 or dlu:A6035_02055 or fpla:A4U99_16375 | -
RXN0-363 | H2O + Xanthosine <-> D-Ribose + XAN | cytosol | 3.2.2.1, 3.2.2.8 | roa:Pd630_LPD09046 or dit:C3V38_13820 | -
Xmp:Pyrophosphate Phosphoribosyltransferase | PRPP + XAN -> PPi + H+ + XMP | cytosol | 2.4.2.22, 2.4.2.8 | dit:C3V38_08875 | -
Gmp Synthetase | ATP + NH3 + XMP -> PPi + AMP + 3 H+ + GMP | cytosol | 6.3.4.1, 6.3.5.2 | dpc:A6048_04210 | -
5'-AMP nucleotidase | H2O + GMP <-> Guanosine + Phosphate | cytosol | 3.1.3.5 | bana:BARAN1_0251 or dlu:A6035_02055 or fpla:A4U99_16375 | -
Guanosine ribohydrolase | H2O + Guanosine <-> Guanine + beta-D-Ribofuranose | cytosol | 3.2.2.1 | roa:Pd630_LPD09046 or dit:C3V38_13820 | -
Diphosphate 5-Phospho-Alpha-D-Ribosyltransferase | Guanine + PRPP -> PPi + H+ + GMP | cytosol | 2.4.2.22, 2.4.2.7, 2.4.2.8 | syf:Synpcc7942_2454 or dit:C3V38_08875 or dlu:A6035_08340 | -
Guanylate Kinase | ATP + H+ + GMP <-> ADP + GDP | cytosol | 2.7.4.8 | plan:A1s21148_03735 or dpc:A6048_08635 | -
Deoxyguanosine:orthophosphate ribosyltransferase | Guanine + deoxyribose-1-phosphate -> Phosphate + Deoxyguanosine | cytosol | 2.4.2.1, 2.4.2.4 | dlu:A6035_04750 | -
ATP:deoxyguanosine 5'-phosphotransferase | ATP + Deoxyguanosine <-> ADP + H+ + dGMP | cytosol | 2.7.1.113 | rter:IDM49_03820 | -
2'-Deoxyguanosine 5'-monophosphate phosphohydrolase | dGMP + H2O -> Deoxyguanosine + Phosphate | cytosol | 3.1.3.5 | bana:BARAN1_0251 or dlu:A6035_02055 or fpla:A4U99_16375 | -
dGTP triphosphohydrolase | H2O + dGTP <-> Triphosphate + Deoxyguanosine + H+ | cytosol | 3.1.5.1 | dlu:A6035_05950 | -
Dgmp Phosphotransferase | ATP + H+ + dGMP <-> ADP + dGDP | cytosol | 2.7.4.12, 2.7.4.8 | plan:A1s21148_03735 or dpc:A6048_08635 | -
2'-Deoxyguanosine 5'-diphosphate:oxidized-thioredoxin | GDP + trdrd <-> dGDP + H2O + trdox | cytosol | 1.17.4.1 | dlu:A6035_05240 or mkr:MKOR_38700 or dit:C3V38_11005 or oat:OAN307_c37770 or pzi:CWO85_01355 | -
Dgdp Phosphotransferase | ATP + dGDP <-> ADP + dGTP | cytosol | 2.7.4.6 | dit:C3V38_11390 | -
2'-Deoxyguanosine 5'-triphosphate diphosphohydrolase | H2O + dGTP -> PPi + 2 H+ + dGMP | cytosol | 3.6.1.-, 3.6.1.19 | dpc:A6048_11505 or cst:CLOST_0588 or dlu:A6035_05305 | -
dATP:pyruvate O2-phosphotransferase | Phosphoenolpyruvate + H+ + dGDP <-> Pyruvate + dGTP | cytosol | 2.7.1.40 | dpc:A6048_01340 or dlu:A6035_06905 | -
GTP:pyruvate 2-O-phosphotransferase | GDP + Phosphoenolpyruvate + H+ <-> Pyruvate + GTP | cytosol | 2.7.1.40 | dpc:A6048_01340 or dlu:A6035_06905 | -
dATP:pyruvate 2-O-phosphotransferase | Phosphoenolpyruvate + H+ + dADP <-> Pyruvate + dATP | cytosol | 2.7.1.40 | dpc:A6048_01340 or dlu:A6035_06905 | -
Dadp Phosphotransferase | ATP + dADP <-> ADP + dATP | cytosol | 2.7.4.6 | dit:C3V38_11390 | -
2'-Deoxyadenosine 5'-diphosphate:oxidized-thioredoxin | ADP + trdrd <-> dADP + H2O + trdox | cytosol | 1.17.4.1 | dlu:A6035_05240 or mkr:MKOR_38700 or dit:C3V38_11005 or oat:OAN307_c37770 or pzi:CWO85_01355 | -
Atp:Damp Phosphotransferase | ATP + H+ + dAMP <-> ADP + dADP | cytosol | 2.7.4.11, 2.7.4.3 | dlu:A6035_11360 | -
Purine Nucleoside Phosphorylase | Guanine + Ribose 1-phosphate -> Phosphate + Guanosine | cytosol | 2.4.2.1, 2.4.2.15 | dlu:A6035_04750 | -
GMP synthase | H2O + ATP + L-Glutamine + XMP -> PPi + AMP + L-Glutamate + 3 H+ + GMP | cytosol | 6.3.5.2 | dpc:A6048_04210 | -
Xanthosine:Orthophosphate Ribosyltransferase | XAN + Ribose 1-phosphate -> Phosphate + Xanthosine | cytosol | 2.4.2.-, 2.4.2.1 | dlu:A6035_04750 | -
Xanthine Dehydrogenase | H2O + NAD + XAN <-> NADH + H+ + Urate | cytosol | 1.1.1.204, 1.17.1.4 | god:GKZ92_08455 or sxi:SXIM_02180 | -
Urate,Nadh:Oxygen Oxidoreductase (5-Hydroxyisourate Forming) | Urate + NADH + O2 + H+ -> H2O + NAD + 5-Hydroxyisourate | cytosol | 1.14.13.113 | kgy:EHF36_08190 or dit:C3V38_02960 | -
Hydroxyisourate Hydrolase | 5-Hydroxyisourate + H2O <-> 5-Hydroxy-2-oxo-4-ureido-2,5-dihydro-1H-imidazole-5-carboxylate + H+ | cytosol | 3.5.2.17 | dpc:A6048_13485 | -
Allantoin Synthetase | H+ + 5-Hydroxy-2-oxo-4-ureido-2,5-dihydro-1H-imidazole-5-carboxylate -> Allantoin + CO2 | cytosol | 4.1.1.- | diz:CT688_12745 | -
Hypoxanthine:Nad+ Oxidoreductase | H2O + NAD + HYXN <-> NADH + H+ + XAN | cytosol | 1.17.1.4 | god:GKZ92_08455 or sxi:SXIM_02180 | -
ADENYLOSUCCINATE-SYNTHASE-RXN | GTP + L-Aspartate + IMP -> Phosphate + GDP + 2 H+ + Adenylosuccinate | cytosol | 6.3.4.4 | dit:C3V38_03640 | -
6-N-(1,2-dicarboxyethyl)AMP AMP-lyase | Adenylosuccinate <-> AMP + Fumarate | cytosol | 4.3.2.2 | dlu:A6035_03815 | -
6-N-(1,2-Dicarboxyethyl)Amp Amp-Lyase | SAICAR <-> Fumarate + AICAR | cytosol | 4.3.2.2 | dlu:A6035_03815 | -
10-Formyltetrahydrofolate:5'-phosphoribosyl-5-amino-4- | 10-Formyltetrahydrofolate + AICAR <-> FAICAR + Tetrahydrofolate | cytosol | 2.1.2.3 | dlu:A6035_11050 | -
Phosphoribosylglycinamide Formyltransferase | 10-Formyltetrahydrofolate + GAR <-> H+ + Tetrahydrofolate + N-Formyl-GAR | cytosol | 2.1.2.2 | ery:CP97_11410 or dit:C3V38_03615 or dit:C3V38_01240 | -
Phosphoribosylformylglycinamidine Synthase | H2O + ATP + L-Glutamine + N-Formyl-GAR -> 5'-Phosphoribosylformylglycinamidine + ADP + Phosphate + L-Glutamate + H+ | cytosol | 6.3.5.3 | taci:TDSAC_1210 or opr:Ocepr_0685 | -
Phosphoribosylformylglycinamidine Cyclo-Ligase | ATP + 5'-Phosphoribosylformylglycinamidine <-> ADP + Phosphate + H+ + AIR | cytosol | 6.3.3.1 | dit:C3V38_09755 | -
5-Amino-1-(5-Phospho-D-Ribosyl)Imidazole:Carbon-Dioxide Ligase (Adp-Forming) | AIR + ATP + H2CO3 -> 5-phosphoribosyl-5-carboxyaminoimidazole + ADP + Phosphate + 2 H+ | cytosol | 6.3.4.18 | dlu:A6035_04810 | -
IMP 1,2-hydrolase (decyclizing) | FAICAR -> H2O + IMP | cytosol | 2.1.2.3, 3.5.4.10 | dlu:A6035_11050 | -
Deoxyinosine:orthophosphate ribosyltransferase | HYXN + deoxyribose-1-phosphate -> Phosphate + Deoxyinosine | cytosol | 2.4.2.1, 2.4.2.4 | dlu:A6035_04750 | -
Adenosine Deaminase | H2O + H+ + Adenosine <-> NH3 + Inosine | cytosol | 3.5.4.4 | dlu:A6035_01200 | -
ADENOSINE-KINASE-RXN | ATP + Adenosine -> ADP + AMP + H+ | cytosol | 2.7.1.20, 2.7.1.74 | dit:C3V38_11960 | -
2'-Deoxyadenosine 5'-monophosphate phosphohydrolase | dAMP + H2O -> Deoxyadenosine + Phosphate | cytosol | 3.1.3.5 | bana:BARAN1_0251 or dlu:A6035_02055 or fpla:A4U99_16375 | -
3.6.4.9-RXN | H2O + ATP -> ADP + Phosphate + H+ | cytosol | 3.6.1.15, 3.6.1.3, 3.6.1.5 | mana:MAMMFC1_02834 or aaxa:NCTC10138_00241 or lfp:Y981_01885 or pvo:PVOR_00680 or gps:C427_1952 or csu:CSUB_C0056 or dpc:A6048_11220 or rub:GBA63_18945 or cun:Cul210932_1867 or dit:C3V38_05075 or pdl:Pyrde_0875 or cpor:BED41_15880 or dpc:A6048_11205 | -
Sulfate Adenylyltransferase | PPi + APS -> Sulfate + ATP | cytosol | 2.7.7.4 | trb:HB776_07385 or dlu:A6035_12325 or mprt:ET475_05160 or diz:CT688_12570 or boi:BLM15_06860 or alus:STSP2_00020 or azc:AZC_0928 or nbe:Back2_13610 or bbt:BBta_6984 or azz:DEW08_13305 | -
Adenylylsulfate Kinase | ATP + APS <-> ADP + 3-phosphoadenylylsulfate + H+ | cytosol | 2.7.1.25 | trb:HB776_07385 or diz:CT688_12570 or boi:BLM15_06860 or aaj:BOQ57_18615 or alus:STSP2_00020 or azc:AZC_0928 or bbt:BBta_6984 or azz:DEW08_13305 | -
1-(5'-Phosphoribosyl)-5-Amino-4-Imidazolecarboxamide:Pyrophosphate Phosphoribosyltransferase | 5-Amino-4-imidazolecarboxyamide + PRPP -> AICAR + PPi + H+ | cytosol | 2.4.2.7 | syf:Synpcc7942_2454 or dlu:A6035_08340 | -
Glutamine Ribosylpyrophosphate 5-Phosphate Amidotransferase | H2O + L-Glutamine + PRPP -> 5-Phosphoribosylamine + PPi + L-Glutamate + H+ | cytosol | 2.4.2.14 | dit:C3V38_09750 | -
Phosphoribosylglycinamide Synthetase | ATP + Glycine + 5-Phosphoribosylamine -> ADP + Phosphate + H+ + GAR | cytosol | 6.3.4.13 | dit:C3V38_09620 | -
Adenylokinase | ATP + AMP + H+ <-> 2 ADP | cytosol | 2.7.4.3 | dlu:A6035_11360 | -
ATP:IDP phosphotransferase | ATP + IDP <-> ADP + ITP | cytosol | 2.7.4.6 | dit:C3V38_11390 | -
Inosine 5'-triphosphate pyrophosphohydrolase | H2O + ITP -> PPi + 2 H+ + IMP | cytosol | 3.6.1.-, 3.6.1.19, 3.6.1.8 | dpc:A6048_11505 or cst:CLOST_0588 or dlu:A6035_05305 | -
ATP:ADP phosphatransferase | -> | several | - | dit:C3V38_11390 | - Closed in the default model.
Gdp Phosphotransferase | ATP + GDP <-> ADP + GTP | cytosol | 2.7.4.6 | dit:C3V38_11390 | -
Atp:Didp Phosphotransferase | dIDP + ATP <-> dITP + ADP | cytosol | 2.7.4.6 | dit:C3V38_11390 | -
2'-Deoxyinosine-5'-triphosphate pyrophosphohydrolase | H2O + dITP -> dIMP + PPi + 2 H+ | cytosol | 3.6.1.-, 3.6.1.19 | dpc:A6048_11505 or cst:CLOST_0588 or dlu:A6035_05305 | -
GTP diphosphohydrolase (diphosphate-forming) | H2O + GTP -> PPi + 2 H+ + GMP | cytosol | 3.6.1.19, 3.6.1.8 | dpc:A6048_11505 or cst:CLOST_0588 or dlu:A6035_05305 | -
5-carboxyamino-1-(5-phospho-D-ribosyl)imidazole carboxymutase | 5'-Phosphoribosyl-4-carboxy-5-aminoimidazole -> 5-phosphoribosyl-5-carboxyaminoimidazole + H+ | cytosol | 5.4.99.18 | dit:C3V38_10595 | -
Allantoinase | (S)-(+)-allantoin + H2O -> Allantoate + H+ | cytosol | 3.5.2.5 | dit:C3V38_02980 or dlu:A6035_01530 | -
Allantoate Amidinohydrolase | H2O + Allantoate <-> Urea + Ureidoglycolate | cytosol | 3.5.3.4 | dit:C3V38_02975 | -
APS:ATP adenylyltransferase | ATP + APS -> Sulfate + H+ + AppppA | cytosol | 2.7.7.53 | cef:CE0265 or suli:C1J05_04215 or dit:C3V38_14410 | -
P1,P4-Bis(5'-Adenosyl)-Tetraphosphate Adenylohydrolase | AppppA + H2O <-> ATP + AMP + H+ | cytosol | 3.6.1.17, 3.6.1.61 | tco:Theco_2395 or rch:RUM_04020 | -
ADP:ATP adenylyltransferase | ATP + ADP -> Phosphate + H+ + AppppA | cytosol | 2.7.7.53 | cef:CE0265 or suli:C1J05_04215 or dit:C3V38_14410 | -
Gtp Diphosphokinase | ATP + GTP <-> AMP + 2 H+ + Guanosine 5'-triphosphate,3'-diphosphate | cytosol | 2.7.6.5 | dit:C3V38_14330 or dit:C3V38_02785 | -
Guanosine-5'-Triphosphate,3'-Diphosphate Pyrophosphatase | Guanosine 5'-triphosphate,3'-diphosphate + H2O -> Guanosine 3',5'-bis(diphosphate) + Phosphate + H+ | cytosol | 3.6.1.11, 3.6.1.40 | dlu:A6035_10525 or dpc:A6048_14300 or crd:CRES_1615 | -
Guanosine-3',5'-bis(diphosphate) 3'-pyrophosphohydrolase | H2O + Guanosine 3',5'-bis(diphosphate) -> PPi + GDP | cytosol | 3.1.7.2 | dit:C3V38_14330 | -
Adp-Ribose Pyrophosphatase | ADPribose + H2O -> AMP + 2 H+ + ribose-5-phosphate | cytosol | 3.6.1.-, 3.6.1.13, 3.6.1.21 | dau:Daud_1325 or hut:Huta_1402 | -
Phosphoribosylaminoimidazole-Succinocarboxamide Synthetase | ATP + L-Aspartate + 5'-Phosphoribosyl-4-carboxy-5-aminoimidazole -> SAICAR + ADP + Phosphate + 2 H+ | cytosol | 6.3.2.6 | dlu:A6035_03830 or pra:PALO_01055 | -
P1,P4-Bis(5'-nucleosyl)-tetraphosphate nucleotidohydrolase | XppppX + H2O -> H+ + XMP + XTP | cytosol | 3.6.1.17 | rch:RUM_04020 | -
XTP pyrophosphohydrolase | XTP + H2O -> PPi + 2 H+ + XMP | cytosol | 3.6.1.-, 3.6.1.19, 3.6.1.66 | dpc:A6048_11505 or cst:CLOST_0588 or dlu:A6035_05305 | -
Bis(5'-Nucleosyl)-Tetraphosphatase (Asymmetrical) | GppppG + H2O -> GTP + H+ + GMP | cytosol | 3.6.1.17 | rch:RUM_04020 | -

Genes: dit:C3V38_04930, dlu:A6035_02810, dlu:A6035_15365, oxy:HCG48_15465, ter:Tery_3412, arp:NIES39_E02730, lfs:HFV01_24045, aba:Acid345_2395, mtun:MTUNDRAET4_0115, noh:G5V57_28390, bof:FQV39_14950, msl:Msil_1887, bana:BARAN1_0251, dlu:A6035_02055, fpla:A4U99_16375, dlu:A6035_05240, mkr:MKOR_38700, dit:C3V38_11005, oat:OAN307_c37770, pzi:CWO85_01355, mana:MAMMFC1_02834, aaxa:NCTC10138_00241, lfp:Y981_01885, pvo:PVOR_00680, gps:C427_1952, csu:CSUB_C0056, dpc:A6048_11220, rub:GBA63_18945, cun:Cul210932_1867, dit:C3V38_05075, pdl:Pyrde_0875, cpor:BED41_15880, dpc:A6048_11205, rter:IDM49_03820, tco:Theco_2395, rch:RUM_04020, trb:HB776_07385, dlu:A6035_12325, mprt:ET475_05160, diz:CT688_12570, boi:BLM15_06860, alus:STSP2_00020, azc:AZC_0928, nbe:Back2_13610, bbt:BBta_6984, azz:DEW08_13305, aaj:BOQ57_18615, syf:Synpcc7942_2454, dit:C3V38_08875, dlu:A6035_08340, roa:Pd630_LPD09046, dit:C3V38_13820, fsy:FsymDg_3445, nfa:NFA_6820, plan:A1s21148_03735, dpc:A6048_08635, dlu:A6035_05950, ery:CP97_11410, dit:C3V38_03615, dit:C3V38_01240, lack:FLP15_03985, dlu:A6035_04435, mja:MJ_1616, cau:Caur_0616, dlu:A6035_04440, dlu:A6035_01200, dit:C3V38_09750, dlu:A6035_10525, dpc:A6048_14300, crd:CRES_1615, dpc:A6048_13485, dlu:A6035_11360, dit:C3V38_11390, dpc:A6048_11505, cst:CLOST_0588, dlu:A6035_05305, dit:C3V38_10595, taci:TDSAC_1210, opr:Ocepr_0685, dpc:A6048_04210, kgy:EHF36_08190, dit:C3V38_02960, dit:C3V38_02980, dlu:A6035_01530, cef:CE0265, suli:C1J05_04215, dit:C3V38_14410, dit:C3V38_14330, dit:C3V38_02785, dau:Daud_1325, hut:Huta_1402, dpc:A6048_01340, dlu:A6035_06905, dlu:A6035_11050, dlu:A6035_04810, dlu:A6035_03830, pra:PALO_01055, dit:C3V38_09620, dlu:A6035_03815, diz:CT688_12745, dit:C3V38_02975, dlu:A6035_04750, dit:C3V38_03640, dit:C3V38_11960, god:GKZ92_08455, sxi:SXIM_02180, dit:C3V38_09755

Subsystem: Purine metabolism